Escherichia_39 (cgj-tang/MAMBO_MCMC_run): Nitrogen metabolism
Organism: an organism or community that the file does not name
5 reactions and 5 genes.
The model file names no subsystems; reactions are grouped by the subsystem or pathway that their identifiers have in BiGG, VMH, KEGG or MetaCyc, so a group may be only a fragment of its pathway.

1. ammonia:ferricytochrome-c oxidoreductase, EC 1.7.2.2
   2 H2O + NH3 + 6 Cytochrome c3+ <-> 8 H+ + Nitrite + 6 Cytochrome c2+  (cytosol_0)
   Genes: kb|g.2943.peg.496

2. ammonium-hydroxide:NADP+ oxidoreductase, EC 1.6.6.-, 1.7.1.15, 1.7.1.4
   3 NADH + 5 H+ + Nitrite -> 2 H2O + 3 NAD + NH3  (cytosol_0)
   Genes: unknown gene and (kb|g.2943.peg.5552) and (kb|g.2943.peg.5481)

3. ammonium-hydroxide:NAD(P)+ oxidoreductase, EC 1.7.1.4
   3 NADPH + 5 H+ + Nitrite -> 2 H2O + 3 NADP + NH3  (cytosol_0)
   Genes: (kb|g.2943.peg.5552) or (kb|g.2943.peg.5481)

4. Carbonic acid hydro-lyase, EC 4.2.1.1
   H+ + H2CO3 <-> H2O + CO2  (cytosol_0)
   Genes: (kb|g.2943.peg.1424) or (kb|g.2943.peg.3431)

5. carbamate hydro-lyase, EC 3.5.1.110, 4.2.1.104
   2 H+ + Carbamate <-> CO2 + NH3  (cytosol_0)
   Genes: unknown gene

Genes: kb|g.2943.peg.496, kb|g.2943.peg.5552, kb|g.2943.peg.5481, kb|g.2943.peg.1424, kb|g.2943.peg.3431